L_lactis_NZ9000 (DriesClose/Validation-PaRMMoSaHN): pyrimidine deoxyribonucleotides dephosphorylation
Organism: an organism or community that the file does not name
15 reactions and 1 gene.

1. NAD+ phosphohydrolase, EC 3.6.1.23, 3.6.1.9, 3.6.1.19
   H2O + NAD → 2 H+ + AMP + Nicotinamide ribonucleotide  (cytosol)
   Genes: KDHFCO_01010

2. FAD nucleotidohydrolase, EC 3.6.1.23, 3.6.1.9, 3.6.1.19
   H2O + FAD → 2 H+ + AMP + FMN  (cytosol)
   Genes: KDHFCO_01010

3. UDP-glucose glucophosphohydrolase, EC 3.6.1.23, 3.6.1.9, 3.6.1.19
   H2O + UDP-glucose → 2 H+ + UMP + Glucose-1-phosphate  (cytosol)
   Genes: KDHFCO_01010

4. GTP diphosphohydrolase (diphosphate-forming), EC 3.6.1.23, 3.6.1.9, 3.6.1.19
   H2O + GTP → PPi + 2 H+ + GMP  (cytosol)
   Genes: KDHFCO_01010

5. 3'-phosphoadenylyl-sulfate sulfohydrolase, EC 3.6.1.23, 3.6.1.9, 3.6.1.19
   H2O + 3-phosphoadenylylsulfate → 2 H+ + Adenosine 3-5-bisphosphate + Sulfate  (cytosol)
   Genes: KDHFCO_01010

6. Uridine triphosphate pyrophosphohydrolase, EC 3.6.1.23, 3.6.1.9, 3.6.1.19
   H2O + UTP → PPi + 2 H+ + UMP  (cytosol)
   Genes: KDHFCO_01010

7. Inosine 5'-triphosphate pyrophosphohydrolase, EC 3.6.1.23, 3.6.1.9, 3.6.1.19
   H2O + ITP → PPi + 2 H+ + IMP  (cytosol)
   Genes: KDHFCO_01010

8. 2'-Deoxyguanosine 5'-triphosphate diphosphohydrolase, EC 3.6.1.23, 3.6.1.9, 3.6.1.19
   H2O + dGTP → PPi + 2 H+ + dGMP  (cytosol)
   Genes: KDHFCO_01010

9. dUTP nucleotidohydrolase, EC 3.6.1.23, 3.6.1.9, 3.6.1.19
   H2O + dUTP → PPi + 2 H+ + dUMP  (cytosol)
   Genes: KDHFCO_01010

10. XTP pyrophosphohydrolase, EC 3.6.1.23, 3.6.1.9, 3.6.1.19
   H2O + XTP → PPi + 2 H+ + XMP  (cytosol)
   Genes: KDHFCO_01010

11. Deamino-NAD+ nucleotidohydrolase, EC 3.6.1.23, 3.6.1.9, 3.6.1.19
   H2O + Deamido-NAD → 2 H+ + AMP + Nicotinate ribonucleotide  (cytosol)
   Genes: KDHFCO_01010

12. Dephospho-CoA nucleotidohydrolase, EC 3.6.1.23, 3.6.1.9, 3.6.1.19
   H2O + Dephospho-CoA → 2 H+ + AMP + Phosphopantetheine  (cytosol)
   Genes: KDHFCO_01010

13. 2'-Deoxyinosine-5'-triphosphate pyrophosphohydrolase, EC 3.6.1.23, 3.6.1.9, 3.6.1.19
   H2O + dITP → PPi + 2 H+ + dIMP  (cytosol)
   Genes: KDHFCO_01010

14. Dinucleotide nucleotidohydrolase, EC 3.6.1.23, 3.6.1.9, 3.6.1.19
   H2O + Dinucleotide → 2 Mononucleotide  (cytosol)
   Genes: KDHFCO_01010

15. inosine triphosphate pyrophosphatase, EC 3.6.1.23, 3.6.1.9, 3.6.1.19
   H2O + 6-Thioinosine-5'-triphosphate → PPi + H+ + 6-Thioinosine 5'-monophosphate  (cytosol)
   Genes: KDHFCO_01010